Toluene degradation in Pseudomonas syringae pv. syringae (strain B728a)
Subsystem of Path2Models BMID000000140714, a genome-scale metabolic model of Pseudomonas syringae pv. syringae (strain B728a). It holds 10 reactions and 6 genes.
The model assigns no subsystems; reactions are grouped by the KEGG pathway of their KEGG reaction, so a group may be only a fragment of its pathway. Arrows are two-way because the pipeline did not curate directions.

- H2O + 3-hydroxybenzaldehyde + NAD(+) ⇌ H(+) + H(+) + NADH(2-) + 3-hydroxybenzoate in the intracellular. 3-hydroxybenzaldehyde:NAD+ oxidoreductase (EC 1.2.1.28, 1.2.1.64), encoded by Psyr_2734.
- H2O + 3-hydroxybenzaldehyde + NADP(+) ⇌ 2 H(+) + NADPH + 3-hydroxybenzoate in the intracellular. 3-hydroxybenzaldehyde:NADP+ oxidoreductase (EC 1.2.1.7), encoded by Psyr_2734.
- H2O + benzaldehyde + NAD(+) ⇌ 2 H(+) + NADH(2-) + benzoate in the intracellular. Benzaldehyde:NAD+ oxidoreductase (EC 1.17.1.4, 1.2.1.21, 1.2.1.24, 1.2.1.28, 1.2.1.29, 1.2.1.3, 1.2.1.36, 1.2.1.39, 1.2.1.5, 1.2.1.64, 1.5.1.12), encoded by Psyr_2734.
- H2O + benzaldehyde + NADP(+) ⇌ 2 H(+) + benzoate + NADPH in the intracellular. benzaldehyde:NADP+ oxidoreductase (EC 1.2.1.28, 1.2.1.5, 1.2.1.7), encoded by Psyr_2734.
- H2O + 4-hydroxybenzaldehyde + NAD(+) ⇌ 2 H(+) + NADH(2-) + 4-hydroxybenzoate in the intracellular. 4-hydroxybenzaldehyde:NAD+ oxidoreductase (EC 1.17.1.4, 1.2.1.28, 1.2.1.64, 1.2.1.67), encoded by Psyr_2734.
- H2O + NADP(+) + 4-hydroxybenzaldehyde ⇌ 2 H(+) + 4-hydroxybenzoate + NADPH in the intracellular. 4-Hydroxybenzaldehyde:NADP+ oxidoreductase (EC 1.2.1.-, 1.2.1.64, 1.2.1.7), encoded by Psyr_2734.
- H2O + 3-Chloro-2-methyldienelactone ⇌ H(+) + 3-chloro-2-methyl-maleylacetate in the intracellular. dienelactone hydrolase (EC 3.1.1.45), encoded by Psyr_2534.
- H2O + 2-chloro-5-methyl-dienelactone ⇌ H(+) + 2-chloro-5-methyl-maleylacetate in the intracellular. dienelactone hydrolase (EC 3.1.1.-, 3.1.1.45), encoded by Psyr_2534.
- H2O + 3-phenylphenol + NADP(+) ⇌ H(+) + dioxygen + NADPH + toluene in the intracellular. Toluene,NADPH:oxogen oxidoreductase (3-hydroxylating) (EC 1.14.13.-), encoded by Psyr_1412.
- H2O + (E)-2-benzylidenesuccinyl-CoA(5-) ⇌ 2-carboxymethyl-3-hydroxyphenylpropionyl-CoA in the intracellular. R05599 (EC 4.2.1.-), encoded by MetaCyc_GJ94_754_MONOMER or MetaCyc_GJ94_1803_MONOMER or MetaCyc_GJ94_3075_MONOMER.

Genes: Psyr_2734, Psyr_2534, Psyr_1412, MetaCyc_GJ94_754_MONOMER, MetaCyc_GJ94_1803_MONOMER, MetaCyc_GJ94_3075_MONOMER